# Phospholipid Biosynthesis CL(14:0/15:0cycw5/14:0/17:0cycw7) (SMP0604471)

Organism: Escherichia coli W
Category: Metabolite Pathway / Metabolic

## Description
Phospholipids are membrane components in E. coli. The major phospholipids of E. coli are phosphatidylethanolamine, phosphatidylglycerol, and cardiolipin. All phospholipids contain sn-glycerol-3-phosphate esterified with fatty acids at the sn-1 and sn-2 positions. The reaction starts from a glycerone phosphate (dihydroxyacetone phosphate) produced in glycolysis. The glycerone phosphate is transformed into an sn-glycerol 3-phosphate (glycerol 3 phosphate) by NADPH-driven glycerol-3-phosphate dehydrogenase. sn-Glycerol 3-phosphate is transformed to a 1-acyl-sn-glycerol 3-phosphate (lysophosphatidic acid). This can be achieved by an sn-glycerol-3-phosphate acyltransferase that interacts either with a long-chain acyl-CoA or with an acyl-[acp]. The 1-acyl-sn-glycerol 3-phosphate is transformed into a 1,2-diacyl-sn-glycerol 3-phosphate (phosphatidic acid) through a 1-acylglycerol-3-phosphate O-acyltransferase. This compound is then converted into a CPD-diacylglycerol through a CTP phosphatidate cytididyltransferase. CPD-diacylglycerol can be transformed either into an L-1-phosphatidylserine or an L-1-phosphatidylglycerol-phosphate through a phosphatidylserine synthase or a phosphatidylglycerophosphate synthase, respectively. The L-1-phosphatidylserine transforms into L-1-phosphatidylethanolamine through a phosphatidylserine decarboxylase. On the other hand, L-1-phosphatidylglycerol-phosphate gets transformed into an L-1-phosphatidyl-glycerol through a phosphatidylglycerophosphatase. These 2 products combine to produce a cardiolipin and an ethanolamine. The L-1 phosphatidyl-glycerol can also interact with cardiolipin synthase resulting in a glycerol and a cardiolipin.

## References
PMID 8041620, PMID 9278503, PMID 16738553, PMID 10074094, PMID 6251087, PMID 6997313, PMID 1557036, PMID 2995358, PMID 2002065, PMID 9205837, PMID 3042771, PMID 7610040, PMID 3003065, PMID 8195097, PMID 9097040, PMID 2846511, PMID 8940025